AGORA 1.03 Porphyromonas endodontalis ATCC 35406: Arginine and proline metabolism
Organism: Porphyromonas endodontalis ATCC 35406
13 reactions and 7 genes.

1. 1-Pyrroline-4-hydroxy-2-carboxylate aminohydrolase (decyclizing)
   1-Pyrroline-4-hydroxy-2-carboxylate + H2O + H+ <=> 2,5-Dioxopentanoate + Ammonium  (cytosol)
   Genes: g.2242.peg.1282

2. Agmantine deiminase
   agmatinium(2+) + H2O => N-Carbamoylputrescine + Ammonium  (cytosol)
   Genes: g.2242.peg.1008

3. Arginine deiminase
   L-argininium(1+) + H2O => L-citrulline + Ammonium  (cytosol)

4. Carbamate kinase, EC 2.7.2.2
   ATP + CO2 + Ammonium <=> ADP + Carbamoyl phosphate + 2 H+  (cytosol)

5. N-acetylornithine carbamoyltransferase
   N(2)-acetyl-L-ornithine + Carbamoyl phosphate => N-Acetyl-L-citrulline + phosphate  (cytosol)
   Genes: g.2242.peg.723

6. N-succinyl-L-ornithine transcarbamylase
   Carbamoyl phosphate + N2-Succinyl-L-ornithine => phosphate + N-succinyl-L-citrulline  (cytosol)

7. N-succinyl-L-citrulline desuccinylase (spontaneous)
   H2O + N-succinyl-L-citrulline => L-citrulline + H+ + Succinate  (cytosol)

8. putative succinylornthine synthesis (hypothetical reaction)
   Ornithine + Succinate => H2O + N2-Succinyl-L-ornithine  (cytosol)

9. gamma-glutamyl-gamma aminobutyric acid dehydrogenase, EC 1.2.1.-
   gamma-glutamyl-gamma-butyraldehyde + H2O + NADP+ <=> gamma-glutamyl-gamma aminobutyric acid + 2 H+ + NADPH  (cytosol)
   Genes: g.2242.peg.1236

10. Gamma-glutamyl-gamma aminobutyric acid dehydrogenase, NAD
   gamma-glutamyl-gamma-butyraldehyde + H2O + NAD+ <=> gamma-glutamyl-gamma aminobutyric acid + 2 H+ + NADH  (cytosol)
   Genes: g.2242.peg.1236

11. methylthioadenosine nucleosidase, EC 3.2.2.16, 3.2.2.9
   5-Methylthioadenosine + H2O => 5-Methylthio-D-ribose + Adenine  (cytosol)
   Genes: g.2242.peg.532 and g.2242.peg.532

12. ornithine transaminase, EC 2.6.1.13
   2-Oxoglutarate + Ornithine => L-Glutamate 5-semialdehyde + L-glutamate(1-)  (cytosol)
   Genes: g.2242.peg.95

13. urease, EC 3.5.1.5
   H2O + 2 H+ + Urea => CO2 + 2 Ammonium  (cytosol)
   Genes: g.2242.peg.1601

Genes: g.2242.peg.1282, g.2242.peg.723, g.2242.peg.1008, g.2242.peg.1236, g.2242.peg.532, g.2242.peg.95, g.2242.peg.1601